Latilactobacillus_sakei_ELA214391_testmultiplegenomes (TheMEMOLab/SalmonMicrobialGenomeAtlas_SMGA): Cholesterol metabolism
Organism: Latilactobacillus sakei
4 reactions and 3 genes.

reaction | equation | compartment | EC | gene rule | PMID
Dimethylallyltranstransferase | Dimethylallyl diphosphate + Isopentenyl diphosphate -> Geranyl diphosphate + Diphosphate | cytosol | 2.5.1.1 | - | -
Geranyltranstransferase | Geranyl diphosphate + Isopentenyl diphosphate -> Farnesyl diphosphate + Diphosphate | cytosol | 2.5.1.10 | Latilactobacillus_sakei_ELA214391__testmultiplegenomes.RAST.CDS.746 | -
Farnesyltranstransferase (Trans, Trans, Cis-Geranylgeranyl Diphosphate-Generating) | Farnesyl diphosphate + Isopentenyl diphosphate -> Diphosphate + trans,trans,cis-Geranylgeranyl diphosphate | cytosol | 2.5.1.- | Latilactobacillus_sakei_ELA214391__testmultiplegenomes.RAST.CDS.1318 | -
(R)-Mevalonate:NADP+ Oxidoreductase (Coa Acylating) | CoA + (R)-mevalonate + 2 NADP+ <-> 2 H+ + Hydroxymethylglutaryl-CoA + 2 NADPH | cytosol | - | Latilactobacillus_sakei_ELA214391__testmultiplegenomes.RAST.CDS.1594 | -